# Metabolic pathways - Pseudanabaenococcus habilitatus (part 5 of 6)
KEGG pathway synp01100
Organism: Pseudanabaenococcus habilitatus (Prokaryotes > Bacteria > Cyanobacteriota > Pseudanabaenococcus)
Projected from a reference pathway through KEGG orthologs, so not all of it need apply to this organism.

Further reactions
- D-Ribose 5-phosphate <=> 5-Phospho-alpha-D-ribose 1-diphosphate. ATP + D-Ribose 5-phosphate <=> AMP + 5-Phospho-alpha-D-ribose 1-diphosphate (R01049, EC 2.7.6.1). Catalysed by ribose-phosphate pyrophosphokinase: Syn7502_00700.
- Plastoquinol + Oxidized plastocyanin => Plastoquinone + Reduced plastocyanin. Plastoquinol + 2 Oxidized plastocyanin + 2 H+ <=> Plastoquinone + 2 Reduced plastocyanin + 4 H+ (R03817, EC 7.1.1.6). Catalysed by cytochrome b6-f complex iron-sulfur subunit: Syn7502_03444.
- Plastoquinone + H2O => Plastoquinol + Oxygen. 2 H2O + 2 Plastoquinone + 4 hn <=> Oxygen + 2 Plastoquinol (R09503, EC 1.10.3.9). Catalysed by photosystem II P680 reaction center D1 protein: Syn7502_00179, Syn7502_01651; photosystem II P680 reaction center D2 protein: Syn7502_00512.
- Reduced plastocyanin + Oxidized ferredoxin => Oxidized plastocyanin + Reduced ferredoxin. Reduced plastocyanin + Oxidized ferredoxin + hn <=> Oxidized plastocyanin + Reduced ferredoxin (R09542, EC 1.97.1.12). Catalysed by photosystem I P700 chlorophyll a apoprotein A1: Syn7502_02256; photosystem I P700 chlorophyll a apoprotein A2: Syn7502_02257; photosystem I iron-sulfur center: Syn7502_02188.
- 2-Oxoadipate <=> Glutaryl-CoA. 2-Oxoadipate + CoA + NAD+ <=> Glutaryl-CoA + CO2 + NADH + H+ (R01933, EC 1.2.1.-). Catalysed by dihydrolipoyl dehydrogenase: Syn7502_01065.
- Malonyl-[acyl-carrier protein] + Hexadecanoyl-[acp] <=> 3-Oxostearoyl-[acp]. Hexadecanoyl-[acp] + Malonyl-[acyl-carrier protein] <=> 3-Oxostearoyl-[acp] + Acyl-carrier protein + CO2 (R07762, EC 2.3.1.179). Catalysed by 3-oxoacyl-[acyl-carrier-protein] synthase II: Syn7502_03240, Syn7502_03536.
- 3-Oxostearoyl-[acp] <=> (3R)-3-Hydroxyoctadecanoyl-[acyl-carrier protein]. 3-Oxostearoyl-[acp] + NADPH + H+ <=> (3R)-3-Hydroxyoctadecanoyl-[acyl-carrier protein] + NADP+ (R07763, EC 1.1.1.100). Catalysed by 3-oxoacyl-[acyl-carrier protein] reductase: Syn7502_00234.
- (3R)-3-Hydroxyoctadecanoyl-[acyl-carrier protein] <=> (2E)-Octadecenoyl-[acp]. (3R)-3-Hydroxyoctadecanoyl-[acyl-carrier protein] <=> (2E)-Octadecenoyl-[acp] + H2O (R07764, EC 2.3.1.-, 4.2.1.-). Catalysed by 3-hydroxyacyl-[acyl-carrier-protein] dehydratase: Syn7502_03570.
- (2E)-Octadecenoyl-[acp] <=> Octadecanoyl-[acyl-carrier protein]. (2E)-Octadecenoyl-[acp] + NADH + H+ <=> Octadecanoyl-[acyl-carrier protein] + NAD+ (R07765, EC 1.3.1.9). Catalysed by enoyl-[acyl-carrier protein] reductase I: Syn7502_01866.
- Octanoic acid <=> [Lipoyl-carrier protein E2]-N6-octanoyl-L-lysine. ATP + Octanoic acid + Lipoyl-carrier protein E2 <=> [Lipoyl-carrier protein E2]-N6-octanoyl-L-lysine + AMP + Diphosphate (R12429, EC 6.3.1.20). Catalysed by lipoate---protein ligase: Syn7502_00146.
- Retinol <=> Retinal. Retinol + NAD+ <=> Retinal + NADH + H+ (R02124, EC 1.1.1.1). Catalysed by S-(hydroxymethyl)glutathione dehydrogenase / alcohol dehydrogenase: Syn7502_03386.
- Zeaxanthin <=> Adonixanthin. Zeaxanthin + 2 Reduced acceptor + 2 Oxygen <=> Adonixanthin + 2 Acceptor + 3 H2O (R07571, EC 1.14.99.64). Catalysed by beta-carotene/zeaxanthin 4-ketolase: Syn7502_01940.
- Adonixanthin <=> Astaxanthin. Adonixanthin + 2 Reduced acceptor + 2 Oxygen <=> Astaxanthin + 2 Acceptor + 3 H2O (R07573, EC 1.14.99.64). Catalysed by beta-carotene/zeaxanthin 4-ketolase: Syn7502_01940.
- CoA <=> Acyl-carrier protein. CoA + Apo-[acyl-carrier protein] <=> Adenosine 3',5'-bisphosphate + Acyl-carrier protein (R01625, EC 2.7.8.-). Catalysed by 4'-phosphopantetheinyl transferase: Syn7502_00654.
- Methylmalonate <=> (R)-Methylmalonyl-CoA. Methylmalonate + CoA + ATP <=> (R)-Methylmalonyl-CoA + AMP + Diphosphate (R03383, EC 6.2.1.-). Catalysed by malonyl-CoA/methylmalonyl-CoA synthetase: Syn7502_02781.
- 2,5-Dichloro-4-oxohex-2-enedioate <=> 2,5-Dichloro-carboxymethylenebut-2-en-4-olide. 2,5-Dichloro-carboxymethylenebut-2-en-4-olide + H2O <=> 2,5-Dichloro-4-oxohex-2-enedioate (R06835, EC 3.1.1.45). Catalysed by carboxymethylenebutenolidase: Syn7502_01864.
- L-Glutamate <=> L-Glutamine. L-Glutamine + H2O <=> L-Glutamate + Ammonia (R00256, EC 3.5.1.2, 6.3.5.5). Catalysed by carbamoyl-phosphate synthase large subunit: Syn7502_01375; carbamoyl-phosphate synthase small subunit: Syn7502_01225; phosphoribosylformylglycinamidine synthase subunit PurQ / glutaminase: Syn7502_01272.
- L-Glutamate <=> D-Glutamate (R00260, EC 5.1.1.3). Catalysed by glutamate racemase: Syn7502_02684.
- L-Glutamate <=> (S)-1-Pyrroline-5-carboxylate. (S)-1-Pyrroline-5-carboxylate + NAD+ + 2 H2O <=> L-Glutamate + NADH + H+ (R00707, EC 1.2.1.88). Catalysed by RHH-type transcriptional regulator, proline utilization regulon repressor / proline dehydrogenase / delta 1-pyrroline-5-carboxylate dehydrogenase: Syn7502_02217.
- (4R)-4-Hydroxy-2-oxoglutarate <=> L-erythro-4-Hydroxyglutamate. L-erythro-4-Hydroxyglutamate + 2-Oxoglutarate <=> (4R)-4-Hydroxy-2-oxoglutarate + L-Glutamate (R05052, EC 2.6.1.1). Catalysed by aspartate aminotransferase: Syn7502_01352.
- L-erythro-4-Hydroxyglutamate <=> L-1-Pyrroline-3-hydroxy-5-carboxylate. L-1-Pyrroline-3-hydroxy-5-carboxylate + NAD+ + 2 H2O <=> L-erythro-4-Hydroxyglutamate + NADH + H+ (R04444, EC 1.2.1.88). Catalysed by RHH-type transcriptional regulator, proline utilization regulon repressor / proline dehydrogenase / delta 1-pyrroline-5-carboxylate dehydrogenase: Syn7502_02217.
- L-erythro-4-Hydroxyglutamate <=> L-1-Pyrroline-3-hydroxy-5-carboxylate. L-1-Pyrroline-3-hydroxy-5-carboxylate + NADP+ + 2 H2O <=> L-erythro-4-Hydroxyglutamate + NADPH + H+ (R04445, EC 1.2.1.88). Catalysed by RHH-type transcriptional regulator, proline utilization regulon repressor / proline dehydrogenase / delta 1-pyrroline-5-carboxylate dehydrogenase: Syn7502_02217.
- L-erythro-4-Hydroxyglutamate <=> L-4-Hydroxyglutamate semialdehyde. L-erythro-4-Hydroxyglutamate + NADH + H+ <=> L-4-Hydroxyglutamate semialdehyde + NAD+ + H2O (R05051, EC 1.2.1.88). Catalysed by RHH-type transcriptional regulator, proline utilization regulon repressor / proline dehydrogenase / delta 1-pyrroline-5-carboxylate dehydrogenase: Syn7502_02217.
- Glyoxylate <=> Glycolate. Glycolate + Acceptor <=> Glyoxylate + Reduced acceptor (R00476, EC 1.1.99.14). Catalysed by glycolate dehydrogenase FAD-linked subunit: Syn7502_03337; glycolate dehydrogenase FAD-binding subunit: Syn7502_01071; glycolate dehydrogenase iron-sulfur subunit: Syn7502_03489.
- Acetate <=> Acetyl adenylate. ATP + Acetate <=> Diphosphate + Acetyl adenylate (R00316, EC 6.2.1.1). Catalysed by acetyl-CoA synthetase: Syn7502_02915.
- Acetyl adenylate <=> Acetyl-CoA. Acetyl adenylate + CoA <=> AMP + Acetyl-CoA (R00236, EC 6.2.1.1). Catalysed by acetyl-CoA synthetase: Syn7502_02915.
- Acetaldehyde <=> Acetate. Acetaldehyde + NAD+ + H2O <=> Acetate + NADH + H+ (R00710, EC 1.2.1.3). Catalysed by aldehyde dehydrogenase (NAD+): Syn7502_00685.
- Pyruvate <=> Acetyl-CoA. Pyruvate + CoA + NAD+ <=> Acetyl-CoA + CO2 + NADH + H+ (R00209, EC 1.2.1.104). Catalysed by pyruvate dehydrogenase E1 component subunit alpha: Syn7502_02584; pyruvate dehydrogenase E1 component subunit beta: Syn7502_00271; dihydrolipoyl dehydrogenase: Syn7502_01065; pyruvate dehydrogenase E2 component (dihydrolipoyllysine-residue acetyltransferase): Syn7502_00631.
- Pyruvate <=> (R)-Lactate. (R)-Lactate + NAD+ <=> Pyruvate + NADH + H+ (R00704, EC 1.1.1.28). Catalysed by D-lactate dehydrogenase: Syn7502_02432.
- L-Cysteate <=> 3-Sulfopyruvate. L-Cysteate + 2-Oxoglutarate <=> 3-Sulfopyruvate + L-Glutamate (R02433, EC 2.6.1.1). Catalysed by aspartate aminotransferase: Syn7502_01352.
- D-Alanine <=> D-Alanyl-D-alanine. ATP + 2 D-Alanine <=> ADP + Orthophosphate + D-Alanyl-D-alanine (R01150, EC 6.3.2.4). Catalysed by D-alanine-D-alanine ligase: Syn7502_02642.
- 3-Sulfinylpyruvate <=> 3-Sulfino-L-alanine. 3-Sulfino-L-alanine + 2-Oxoglutarate <=> 3-Sulfinylpyruvate + L-Glutamate (R02619, EC 2.6.1.1). Catalysed by aspartate aminotransferase: Syn7502_01352.
- L-Cysteine + [Enzyme]-cysteine <=> [Enzyme]-S-sulfanylcysteine. [Enzyme]-cysteine + L-Cysteine <=> [Enzyme]-S-sulfanylcysteine + L-Alanine (R07460, EC 2.8.1.7). Catalysed by cysteine desulfurase: Syn7502_01234, Syn7502_03287.
- Mercaptopyruvate <=> L-Cysteine. L-Cysteine + 2-Oxoglutarate <=> Mercaptopyruvate + Glutamate (R00896, EC 2.6.1.1). Catalysed by aspartate aminotransferase: Syn7502_01352.
- Phosphoenolpyruvate <=> Pyruvate. Nucleoside triphosphate + Pyruvate <=> NDP + Phosphoenolpyruvate (R02320, EC 2.7.1.40). Catalysed by pyruvate kinase: Syn7502_01957.
- Oxaloacetate <=> L-Aspartate. L-Aspartate + H2O + Oxygen <=> Oxaloacetate + Ammonia + Hydrogen peroxide (R00357, EC 1.4.3.16). Catalysed by L-aspartate oxidase: Syn7502_01939.
- 2-Oxoglutarate <=> Succinyl-CoA. 2-Oxoglutarate + CoA + NAD+ <=> Succinyl-CoA + CO2 + NADH + H+ (R08549, EC 1.2.1.105). Catalysed by dihydrolipoyl dehydrogenase: Syn7502_01065.
- D-Glutamate <=> D-Glutamine. D-Glutamine + H2O <=> D-Glutamate + Ammonia (R01579, EC 3.5.1.2). Catalysed by phosphoribosylformylglycinamidine synthase subunit PurQ / glutaminase: Syn7502_01272.
- trans,trans-Farnesyl diphosphate <=> Squalene. 2 trans,trans-Farnesyl diphosphate + NADPH + H+ <=> Squalene + 2 Diphosphate + NADP+ (R06223, EC 2.5.1.21). Catalysed by farnesyl-diphosphate farnesyltransferase: Syn7502_01211.
- (S)-Methylmalonate semialdehyde <=> Methylmalonate. (S)-Methylmalonate semialdehyde + NAD+ + H2O <=> Methylmalonate + NADH + H+ (R03869, EC 1.2.1.3). Catalysed by aldehyde dehydrogenase (NAD+): Syn7502_00685.
- Phenylpyruvate <=> 2-Hydroxyphenylacetate. Phenylpyruvate + Oxygen <=> 2-Hydroxyphenylacetate + CO2 (R01372, EC 1.13.11.27). Catalysed by 4-hydroxyphenylpyruvate dioxygenase: Syn7502_00915.
- L-Phenylalanine <=> 2-Phenylacetamide. L-Phenylalanine + Oxygen <=> 2-Phenylacetamide + CO2 (R00698, EC 1.11.1.21). Catalysed by catalase-peroxidase: Syn7502_02990.
- Mandelonitrile <=> Prunasin. Prunasin + H2O <=> Mandelonitrile + D-Glucose (R02558, EC 3.2.1.21). Catalysed by beta-glucosidase: Syn7502_02157.
- Prunasin <=> Amygdalin. Prunasin + D-Glucose <=> Amygdalin + H2O (R02985, EC 3.2.1.21). Catalysed by beta-glucosidase: Syn7502_02157.
- Quercetin <=> Isoquercitrin. Isoquercitrin + H2O <=> Quercetin + beta-D-Glucose (R13065, EC 3.2.1.21). Catalysed by beta-glucosidase: Syn7502_02157.
- 4-Coumaryl alcohol <=> p-Hydroxyphenyl lignin (R04007, EC 1.11.1.21). Catalysed by catalase-peroxidase: Syn7502_02990.
- Coniferyl alcohol <=> Guaiacyl lignin (R02596, EC 1.11.1.21). Catalysed by catalase-peroxidase: Syn7502_02990.
- Sinapyl alcohol <=> Syringyl lignin (R03919, EC 1.11.1.21). Catalysed by catalase-peroxidase: Syn7502_02990.
- D-Fructose 6-phosphate <=> D-Fructose 1,6-bisphosphate. Diphosphate + D-Fructose 6-phosphate <=> Orthophosphate + D-Fructose 1,6-bisphosphate (R00764, EC 2.7.1.90). Catalysed by ATP-dependent phosphofructokinase / diphosphate-dependent phosphofructokinase: Syn7502_02690.
- D-Ribulose 5-phosphate <=> D-Ribulose. ATP + D-Ribulose <=> ADP + D-Ribulose 5-phosphate (R01526, EC 2.7.1.47). Catalysed by D-ribulokinase: Syn7502_00708.
- GTP <=> Guanosine 3'-diphosphate 5'-triphosphate. ATP + GTP <=> AMP + Guanosine 3'-diphosphate 5'-triphosphate (R00429, EC 2.7.6.5). Catalysed by GTP diphosphokinase / guanosine-3',5'-bis(diphosphate) 3'-diphosphatase: Syn7502_01860.
- Guanosine 3'-diphosphate 5'-triphosphate <=> Guanosine 3',5'-bis(diphosphate). Guanosine 3'-diphosphate 5'-triphosphate + H2O <=> Guanosine 3',5'-bis(diphosphate) + Orthophosphate (R03409, EC 3.6.1.11, 3.6.1.40). Catalysed by exopolyphosphatase / guanosine-5'-triphosphate,3'-diphosphate pyrophosphatase: Syn7502_01859.
- Guanosine 3',5'-bis(diphosphate) <=> GDP. Guanosine 3',5'-bis(diphosphate) + H2O <=> GDP + Diphosphate (R00336, EC 3.1.7.2). Catalysed by GTP diphosphokinase / guanosine-3',5'-bis(diphosphate) 3'-diphosphatase: Syn7502_01860.
- GDP <=> GTP. GTP + Pyruvate <=> GDP + Phosphoenolpyruvate (R00430, EC 2.7.1.40). Catalysed by pyruvate kinase: Syn7502_01957.
- GTP <=> 3',5'-Cyclic GMP. GTP <=> 3',5'-Cyclic GMP + Diphosphate (R00434, EC 4.6.1.1). Catalysed by adenylate cyclase: Syn7502_00669, Syn7502_01293, Syn7502_01938, Syn7502_02566, Syn7502_02801, Syn7502_03104, Syn7502_03105.
- Xanthosine 5'-phosphate <=> Xanthosine. Xanthosine 5'-phosphate + H2O <=> Xanthosine + Orthophosphate (R02719, EC 3.1.3.5). Catalysed by 5'-nucleotidase: Syn7502_00028, Syn7502_02442; 5'/3'-nucleotidase: Syn7502_03063.
- GTP <=> dGTP. dGTP + Thioredoxin disulfide + H2O <=> GTP + Thioredoxin (R02020, EC 1.17.4.2). Catalysed by ribonucleotide reductase, class II: Syn7502_00172.
- dGTP <=> dGMP. dGTP + H2O <=> dGMP + Diphosphate (R01855, EC 3.6.1.-). Catalysed by XTP/dITP diphosphohydrolase: Syn7502_00050.
- Deoxyguanosine <=> dGMP. dGMP + H2O <=> Deoxyguanosine + Orthophosphate (R01968, EC 3.1.3.5). Catalysed by 5'-nucleotidase: Syn7502_00028, Syn7502_02442; 5'/3'-nucleotidase: Syn7502_03063.
- Tetrahydrofolate <=> 10-Formyltetrahydrofolate. 10-Formyltetrahydrofolate + H2O <=> Formate + Tetrahydrofolate (R00944, EC 3.5.1.10). Catalysed by formyltetrahydrofolate deformylase: Syn7502_03376.
- Folinic acid <=> 5,10-Methenyltetrahydrofolate. ATP + Folinic acid + H+ <=> ADP + Orthophosphate + 5,10-Methenyltetrahydrofolate (R02301, EC 6.3.3.2). Catalysed by 5-formyltetrahydrofolate cyclo-ligase: Syn7502_01305.
- Tetrahydrofolate <=> 10-Formyltetrahydrofolate. L-Methionyl-tRNA + 10-Formyltetrahydrofolate <=> Tetrahydrofolate + N-Formylmethionyl-tRNA (R03940, EC 2.1.2.9). Catalysed by methionyl-tRNA formyltransferase: Syn7502_01193.
- Tetrahydrofolate <=> 5,10-Methenyltetrahydrofolate. 5'-Phosphoribosylglycinamide + 5,10-Methenyltetrahydrofolate + H2O <=> 5'-Phosphoribosyl-N-formylglycinamide + Tetrahydrofolate (R04326, EC 2.1.2.2). Catalysed by phosphoribosylglycinamide formyltransferase 1: Syn7502_01013.
- Adenosine <=> Adenine. Adenosine + Orthophosphate <=> Adenine + alpha-D-Ribose 1-phosphate (R01561, EC 2.4.2.1). Catalysed by purine-nucleoside/S-methyl-5'-thioadenosine phosphorylase / adenosine deaminase: Syn7502_01733.
- AMP <=> Adenine. AMP + Diphosphate <=> Adenine + 5-Phospho-alpha-D-ribose 1-diphosphate (R00190, EC 2.4.2.7). Catalysed by adenine phosphoribosyltransferase: Syn7502_00361.
- ATP <=> 3',5'-Cyclic AMP. ATP <=> 3',5'-Cyclic AMP + Diphosphate (R00089, EC 4.6.1.1). Catalysed by adenylate cyclase: Syn7502_00669, Syn7502_01293, Syn7502_01938, Syn7502_02566, Syn7502_02801, Syn7502_03104, Syn7502_03105.
- 3',5'-Cyclic AMP <=> AMP. 3',5'-Cyclic AMP + H2O <=> AMP (R00191, EC 3.1.4.53). Catalysed by 3',5'-cyclic-AMP phosphodiesterase: Syn7502_01248.
- ATP <=> dATP. dATP + Thioredoxin disulfide + H2O <=> ATP + Thioredoxin (R02014, EC 1.17.4.2). Catalysed by ribonucleotide reductase, class II: Syn7502_00172.
- dATP <=> dADP. dATP + Pyruvate <=> dADP + Phosphoenolpyruvate (R01138, EC 2.7.1.40). Catalysed by pyruvate kinase: Syn7502_01957.
- dADP <=> dAMP. ATP + dAMP <=> ADP + dADP (R01547, EC 2.7.4.3). Catalysed by adenylate kinase: Syn7502_00784, Syn7502_03015.
- dAMP <=> Deoxyadenosine. dAMP + H2O <=> Deoxyadenosine + Orthophosphate (R02088, EC 3.1.3.5). Catalysed by 5'-nucleotidase: Syn7502_00028, Syn7502_02442; 5'/3'-nucleotidase: Syn7502_03063.
- Cob(I)yrinate a,c diamide <=> Adenosyl cobyrinate a,c diamide. Cob(I)yrinate a,c diamide + ATP <=> Adenosyl cobyrinate a,c diamide + Triphosphate (R05220, EC 2.5.1.17). Catalysed by cob(I)alamin adenosyltransferase: Syn7502_03085; cob(I)alamin adenosyltransferase: Syn7502_02181, Syn7502_02610.
- Phytyl diphosphate <=> Geranylgeranyl diphosphate. Geranylgeranyl diphosphate + 3 H+ + 3 NADPH <=> Phytyl diphosphate + 3 NADP+ (R02063, EC 1.3.1.83). Catalysed by geranylgeranyl diphosphate/geranylgeranyl-bacteriochlorophyllide a reductase: Syn7502_00552.
- 1-(5'-Phosphoribosyl)-5-amino-4-imidazolecarboxamide <=> 5-Amino-4-imidazolecarboxyamide. 1-(5'-Phosphoribosyl)-5-amino-4-imidazolecarboxamide + Diphosphate <=> 5-Amino-4-imidazolecarboxyamide + 5-Phospho-alpha-D-ribose 1-diphosphate (R04378, EC 2.4.2.7). Catalysed by adenine phosphoribosyltransferase: Syn7502_00361.
- Dimethylallyl diphosphate <=> tRNA containing 6-isopentenyladenosine. Dimethylallyl diphosphate + tRNA adenine <=> Diphosphate + tRNA containing 6-isopentenyladenosine (R01122, EC 2.5.1.75). Catalysed by tRNA dimethylallyltransferase: Syn7502_00610.
- D-Fructose <=> D-Fructose 6-phosphate. ATP + D-Fructose <=> ADP + D-Fructose 6-phosphate (R00760, EC 2.7.1.4). Catalysed by fructokinase: Syn7502_00711.
- D-Fructose 1-phosphate <=> Glycerone phosphate. D-Fructose 1-phosphate <=> Glycerone phosphate + D-Glyceraldehyde (R02568, EC 4.1.2.13). Catalysed by fructose-bisphosphate aldolase, class II: Syn7502_00729.
- beta-D-Glucose <=> beta-D-Glucose 6-phosphate. ATP + beta-D-Glucose <=> ADP + beta-D-Glucose 6-phosphate (R01600, EC 2.7.1.2). Catalysed by glucokinase: Syn7502_02651.
- beta-D-Glucose <=> beta-D-Glucose 6-phosphate. Polyphosphate + beta-D-Glucose <=> Polyphosphate + beta-D-Glucose 6-phosphate (R02187, EC 2.7.1.63). Catalysed by polyphosphate glucokinase: Syn7502_00449.
- CTP <=> CMP. CTP + H2O <=> CMP + Diphosphate (R00515, EC 3.6.1.-). Catalysed by nucleoside triphosphate pyrophosphatase: Syn7502_01222.
- CMP <=> Cytidine. CMP + H2O <=> Cytidine + Orthophosphate (R00511, EC 3.1.3.5). Catalysed by 5'-nucleotidase: Syn7502_00028, Syn7502_02442; 5'/3'-nucleotidase: Syn7502_03063.
- Uracil <=> Cytosine. Cytosine + H2O <=> Uracil + Ammonia (R00974, EC 3.5.4.1). Catalysed by cytosine/creatinine deaminase: Syn7502_02415.
- Malonate <=> Malonyl-CoA. ATP + Malonate + CoA <=> AMP + Diphosphate + Malonyl-CoA (R12300, EC 6.2.1.76, 6.2.1.-). Catalysed by malonyl-CoA/methylmalonyl-CoA synthetase: Syn7502_02781.
- CDP <=> CMP. ATP + CMP <=> ADP + CDP (R00512, EC 2.7.4.25). Catalysed by CMP/dCMP kinase: Syn7502_01106; pantoate ligase / CMP/dCMP kinase: Syn7502_01105.
- CTP <=> dCTP. dCTP + Thioredoxin disulfide + H2O <=> CTP + Thioredoxin (R02022, EC 1.17.4.2). Catalysed by ribonucleotide reductase, class II: Syn7502_00172.
- dCTP <=> dUTP. dCTP + H2O <=> dUTP + Ammonia (R02325, EC 3.5.4.13). Catalysed by dCTP deaminase: Syn7502_00926.
- dUTP <=> UTP. dUTP + Thioredoxin disulfide + H2O <=> UTP + Thioredoxin (R02023, EC 1.17.4.2). Catalysed by ribonucleotide reductase, class II: Syn7502_00172.
- L-Serine <=> 5,10-Methylenetetrahydromethanopterin. L-Serine + 5,6,7,8-Tetrahydromethanopterin <=> 5,10-Methylenetetrahydromethanopterin + Glycine + H2O (R09099, EC 2.1.2.1). Catalysed by glycine hydroxymethyltransferase: Syn7502_01138.
- Uroporphyrinogen I <=> Coproporphyrinogen I. Uroporphyrinogen I <=> Coproporphyrinogen I + 4 CO2 (R04972, EC 4.1.1.37). Catalysed by uroporphyrinogen decarboxylase: Syn7502_00079.
- Protoporphyrin <=> Magnesium protoporphyrin. ATP + Protoporphyrin + Magnesium cation + H2O <=> ADP + Orthophosphate + Magnesium protoporphyrin + 2 H+ (R03877, EC 6.6.1.1). Catalysed by magnesium chelatase subunit H: Syn7502_01826; magnesium chelatase subunit D: Syn7502_00688; magnesium chelatase subunit I: Syn7502_02314.
- Magnesium protoporphyrin <=> Magnesium protoporphyrin monomethyl ester. S-Adenosyl-L-methionine + Magnesium protoporphyrin <=> S-Adenosyl-L-homocysteine + Magnesium protoporphyrin monomethyl ester (R04237, EC 2.1.1.11). Catalysed by magnesium-protoporphyrin O-methyltransferase: Syn7502_03500.
- Links NADPH + Magnesium protoporphyrin monomethyl ester and NADP+ + Divinylprotochlorophyllide. Magnesium protoporphyrin monomethyl ester + 3 NADPH + 3 H+ + 3 Oxygen <=> Divinylprotochlorophyllide + 3 NADP+ + 5 H2O (R10068, EC 1.14.13.81). Catalysed by magnesium-protoporphyrin IX monomethyl ester (oxidative) cyclase: Syn7502_00420, Syn7502_03308.
- Protochlorophyllide <=> Chlorophyllide. Chlorophyllide + NADP+ <=> Protochlorophyllide + NADPH + H+ (R03845, EC 1.3.1.33). Catalysed by protochlorophyllide reductase: Syn7502_01296.
- Chlorophyllide <=> Chlorophyll a. Chlorophyllide + Phytyl diphosphate <=> Chlorophyll a + Diphosphate (R06284, EC 2.5.1.62). Catalysed by chlorophyll/bacteriochlorophyll a synthase: Syn7502_01650.
- Protochlorophyllide <=> Chlorophyllide. Chlorophyllide + Oxidized ferredoxin + 2 ADP + 2 Orthophosphate <=> Protochlorophyllide + Reduced ferredoxin + 2 ATP + 2 H2O (R06282, EC 1.3.7.7). Catalysed by light-independent protochlorophyllide reductase subunit L: Syn7502_02381; light-independent protochlorophyllide reductase subunit N: Syn7502_02382; light-independent protochlorophyllide reductase subunit B: Syn7502_00235.
- Divinylprotochlorophyllide <=> Protochlorophyllide. Protochlorophyllide + 2 Oxidized ferredoxin <=> Divinylprotochlorophyllide + 2 Reduced ferredoxin + 2 H+ (R11519, EC 1.3.7.13). Catalysed by 3,8-divinyl protochlorophyllide a 8-vinyl-reductase (ferredoxin): Syn7502_00002.
- Heme <=> Heme O. Heme + H2O + trans,trans-Farnesyl diphosphate <=> Heme O + Diphosphate (R07411, EC 2.5.1.141). Catalysed by heme o synthase: Syn7502_00924.
- Heme O <=> Heme A. Heme O + H2O + 2 Acceptor <=> Heme A + 2 Reduced acceptor (R07412, EC 1.17.99.9). Catalysed by heme a synthase: Syn7502_00923.
- Heme <=> Biliverdin. Heme + 6 Reduced ferredoxin + 3 Oxygen + 6 H+ <=> Biliverdin + Fe2+ + CO + 6 Oxidized ferredoxin + 3 H2O (R11579, EC 1.14.15.20). Catalysed by heme oxygenase (biliverdin-producing, ferredoxin): Syn7502_00363, Syn7502_00422.
- Hydroxyproline <=> L-1-Pyrroline-3-hydroxy-5-carboxylate. Hydroxyproline + NAD+ <=> L-1-Pyrroline-3-hydroxy-5-carboxylate + NADH + H+ (R03291, EC 1.5.1.2). Catalysed by pyrroline-5-carboxylate reductase: Syn7502_00227.
- Hydroxyproline <=> L-1-Pyrroline-3-hydroxy-5-carboxylate. Hydroxyproline + NADP+ <=> L-1-Pyrroline-3-hydroxy-5-carboxylate + NADPH + H+ (R03293, EC 1.5.1.2). Catalysed by pyrroline-5-carboxylate reductase: Syn7502_00227.
- UMP <=> UTP. UTP + H2O <=> UMP + Diphosphate (R00662, EC 3.6.1.-). Catalysed by nucleoside triphosphate pyrophosphatase: Syn7502_01222.
- UMP <=> Uridine. UMP + H2O <=> Uridine + Orthophosphate (R00963, EC 3.1.3.5). Catalysed by 5'-nucleotidase: Syn7502_00028, Syn7502_02442; 5'/3'-nucleotidase: Syn7502_03063.
- UMP <=> Uracil. UMP + Diphosphate <=> Uracil + 5-Phospho-alpha-D-ribose 1-diphosphate (R00966, EC 2.4.2.9). Catalysed by uracil phosphoribosyltransferase: Syn7502_01754; pyrimidine operon attenuation protein / uracil phosphoribosyltransferase: Syn7502_03573.
- Thiamin diphosphate <=> Thiamin monophosphate. Thiamin diphosphate + H2O <=> Thiamin monophosphate + Orthophosphate (R00615, EC 3.6.1.-). Catalysed by ribosome biogenesis GTPase / thiamine phosphate phosphatase: Syn7502_02637.
- Thiamin diphosphate <=> Thiamin triphosphate. Thiamin diphosphate + ADP <=> Thiamin triphosphate + AMP (R11319, EC 2.7.4.3). Catalysed by adenylate kinase: Syn7502_00784, Syn7502_03015.
- Inositol 1-phosphate <=> myo-Inositol. Inositol 1-phosphate + H2O <=> myo-Inositol + Orthophosphate (R01185, EC 3.1.3.25). Catalysed by myo-inositol-1(or 4)-monophosphatase: Syn7502_01284.
- 2-Polyprenyl-6-methoxyphenol <=> 2-Polyprenyl-6-methoxy-1,4-benzoquinone. 2-Polyprenyl-6-methoxyphenol + Oxygen <=> 2-Polyprenyl-6-methoxy-1,4-benzoquinone + H2O (R08773, EC 1.14.13.-). Catalysed by 2-octaprenyl-6-methoxyphenol hydroxylase: Syn7502_02715.
- Links Ubiquinol and Ubiquinone. 2 Ubiquinol + Oxygen + 4 H+ <=> 2 Ubiquinone + 2 H2O + 4 H+ (R11325, EC 7.1.1.7). Catalysed by cytochrome bd ubiquinol oxidase subunit I: Syn7502_03463; cytochrome bd ubiquinol oxidase subunit II: Syn7502_03462.
- L-Aspartate 4-semialdehyde <=> L-Homocysteine. Hydrogen sulfide + L-Aspartate 4-semialdehyde + 2 Reduced ferredoxin + 2 H+ <=> L-Homocysteine + H2O + 2 Oxidized ferredoxin (R12505, EC 2.8.1.16). Catalysed by L-aspartate semialdehyde sulfurtransferase: Syn7502_00796; L-aspartate semialdehyde sulfurtransferase ferredoxin: Syn7502_02020.
- meso-2,6-Diaminoheptanedioate <=> UDP-N-acetylmuramoyl-L-alanyl-gamma-D-glutamyl-meso-2,6-diaminopimelate. ATP + UDP-N-acetylmuramoyl-L-alanyl-D-glutamate + meso-2,6-Diaminoheptanedioate <=> ADP + Orthophosphate + UDP-N-acetylmuramoyl-L-alanyl-gamma-D-glutamyl-meso-2,6-diaminopimelate (R02788, EC 6.3.2.13). Catalysed by UDP-N-acetylmuramoyl-L-alanyl-D-glutamate--2,6-diaminopimelate ligase: Syn7502_03124.
- UDP-N-acetylmuramoyl-L-alanyl-gamma-D-glutamyl-meso-2,6-diaminopimelate <=> UDP-N-acetylmuramoyl-L-alanyl-D-glutamyl-6-carboxy-L-lysyl-D-alanyl-D-alanine. ATP + UDP-N-acetylmuramoyl-L-alanyl-gamma-D-glutamyl-meso-2,6-diaminopimelate + D-Alanyl-D-alanine <=> ADP + Orthophosphate + UDP-N-acetylmuramoyl-L-alanyl-D-glutamyl-6-carboxy-L-lysyl-D-alanyl-D-alanine (R04617, EC 6.3.2.10). Catalysed by UDP-N-acetylmuramoyl-tripeptide--D-alanyl-D-alanine ligase: Syn7502_00160.
- UDP-N-acetylmuramoyl-L-alanyl-D-glutamyl-6-carboxy-L-lysyl-D-alanyl-D-alanine <=> Undecaprenyl-diphospho-N-acetylmuramoyl-L-alanyl-D-glutamyl-meso-2,6-diaminopimeloyl-D-alanyl-D-alanine. UDP-N-acetylmuramoyl-L-alanyl-D-glutamyl-6-carboxy-L-lysyl-D-alanyl-D-alanine + di-trans,poly-cis-Undecaprenyl phosphate <=> UMP + Undecaprenyl-diphospho-N-acetylmuramoyl-L-alanyl-D-glutamyl-meso-2,6-diaminopimeloyl-D-alanyl-D-alanine (R05630, EC 2.7.8.13). Catalysed by phospho-N-acetylmuramoyl-pentapeptide-transferase: Syn7502_00845.
- Undecaprenyl-diphospho-N-acetylmuramoyl-L-alanyl-D-glutamyl-meso-2,6-diaminopimeloyl-D-alanyl-D-alanine <=> Undecaprenyl-diphospho-N-acetylmuramoyl-(N-acetylglucosamine)-L-alanyl-D-glutamyl-meso-2,6-diaminopimeloyl-D-alanyl-D-alanine. Undecaprenyl-diphospho-N-acetylmuramoyl-L-alanyl-D-glutamyl-meso-2,6-diaminopimeloyl-D-alanyl-D-alanine + UDP-N-acetyl-alpha-D-glucosamine <=> Undecaprenyl-diphospho-N-acetylmuramoyl-(N-acetylglucosamine)-L-alanyl-D-glutamyl-meso-2,6-diaminopimeloyl-D-alanyl-D-alanine + UDP (R05032, EC 2.4.1.227). Catalysed by UDP-N-acetylglucosamine--N-acetylmuramyl-(pentapeptide) pyrophosphoryl-undecaprenol N-acetylglucosamine transferase: Syn7502_01027.
- Cellobiose <=> D-Glucose. Cellobiose + H2O <=> 2 D-Glucose (R00306, EC 3.2.1.21). Catalysed by beta-glucosidase: Syn7502_02157.
- Cellobiose <=> D-Glucose 1-phosphate. Cellobiose + Orthophosphate <=> D-Glucose 1-phosphate + D-Glucose (R00952, EC 2.4.1.20). Catalysed by cellobiose phosphorylase: Syn7502_00977.
- Cellodextrin <=> Cellobiose. Cellodextrin + (n-2) H2O <=> (n-2) D-Glucose + Cellobiose (R02887, EC 3.2.1.21). Catalysed by beta-glucosidase: Syn7502_02157.
- beta-D-Glucoside <=> D-Glucose. beta-D-Glucoside + H2O <=> D-Glucose + ROH (R03527, EC 3.2.1.21). Catalysed by beta-glucosidase: Syn7502_02157.
- D-Glucuronolactone <=> D-Glucarate. D-Glucuronolactone + NAD+ + 2 H2O <=> D-Glucarate + NADH + H+ (R02957, EC 1.2.1.3). Catalysed by aldehyde dehydrogenase (NAD+): Syn7502_00685.
- Indole-3-acetaldehyde <=> Indole-3-acetate. Indole-3-acetaldehyde + NAD+ + H2O <=> Indole-3-acetate + NADH + H+ (R02678, EC 1.2.1.3). Catalysed by aldehyde dehydrogenase (NAD+): Syn7502_00685.
- 3-Hydroxyanthranilate <=> Cinnavalininate. 2 3-Hydroxyanthranilate + 4 Oxygen <=> Cinnavalininate + 2 Superoxide + 2 Hydrogen peroxide + 2 H+ (R02670, EC 1.11.1.21). Catalysed by catalase-peroxidase: Syn7502_02990.
- Nicotinate D-ribonucleotide <=> Nicotinate D-ribonucleoside. Nicotinate D-ribonucleotide + H2O <=> Nicotinate D-ribonucleoside + Orthophosphate (R03346, EC 3.1.3.5). Catalysed by 5'-nucleotidase: Syn7502_00028, Syn7502_02442; 5'/3'-nucleotidase: Syn7502_03063.
- NAD+ <=> NADP+. ATP + NAD+ <=> ADP + NADP+ (R00104, EC 2.7.1.23). Catalysed by NAD+ kinase: Syn7502_00005, Syn7502_01341.
- dGDP <=> dGTP. dGTP + Pyruvate <=> dGDP + Phosphoenolpyruvate (R01858, EC 2.7.1.40). Catalysed by pyruvate kinase: Syn7502_01957.
- dGDP <=> dGMP. ATP + dGMP <=> ADP + dGDP (R02090, EC 2.7.4.8). Catalysed by guanylate kinase: Syn7502_02203.
- dCDP <=> dCMP. ATP + dCMP <=> ADP + dCDP (R01665, EC 2.7.4.25). Catalysed by CMP/dCMP kinase: Syn7502_01106; pantoate ligase / CMP/dCMP kinase: Syn7502_01105.
- L-Alanine <=> Pyruvate. L-Alanine + NAD+ + H2O <=> Pyruvate + Ammonia + NADH + H+ (R00396, EC 1.4.1.1). Catalysed by alanine dehydrogenase: Syn7502_02548.
- L-Alanine <=> D-Alanine (R00401, EC 5.1.1.1). Catalysed by alanine racemase: Syn7502_00791.
- Indole <=> L-Tryptophan. L-Serine + Indole <=> L-Tryptophan + H2O (R00674, EC 4.2.1.20). Catalysed by tryptophan synthase alpha chain: Syn7502_01710; tryptophan synthase beta chain: Syn7502_01319.
- D-Glucono-1,5-lactone <=> beta-D-Glucose. beta-D-Glucose + NAD+ <=> D-Glucono-1,5-lactone + NADH + H+ (R01520, EC 1.1.1.47). Catalysed by glucose 1-dehydrogenase: Syn7502_03218.
- D-Glucono-1,5-lactone <=> beta-D-Glucose. beta-D-Glucose + NADP+ <=> D-Glucono-1,5-lactone + NADPH + H+ (R01521, EC 1.1.1.47). Catalysed by glucose 1-dehydrogenase: Syn7502_03218.
- O-Phospho-L-serine <=> L-Cysteine. O-Phospho-L-serine + Hydrogen sulfide <=> L-Cysteine + Orthophosphate (R07274, EC 2.5.1.47). Catalysed by cysteine synthase: Syn7502_01871, Syn7502_01902.
- dTTP <=> dTMP. dTTP + H2O <=> dTMP + Diphosphate (R11323, EC 3.6.1.-). Catalysed by nucleoside triphosphate pyrophosphatase: Syn7502_01222.
- Thymidine <=> dTMP. dTMP + H2O <=> Thymidine + Orthophosphate (R01569, EC 3.1.3.5). Catalysed by 5'-nucleotidase: Syn7502_00028, Syn7502_02442; 5'/3'-nucleotidase: Syn7502_03063.
- 7,8-Diaminononanoate <=> 8-Amino-7-(carboxyamino)nonanoate. 7,8-Diaminononanoate + CO2 <=> 8-Amino-7-(carboxyamino)nonanoate (R12933, EC 6.3.3.3). Catalysed by dethiobiotin synthetase: Syn7502_00429.
- Biotin <=> Biotinyl-5'-AMP. ATP + Biotin <=> Diphosphate + Biotinyl-5'-AMP (R01074, EC 6.3.4.15). Catalysed by BirA family transcriptional regulator, biotin operon repressor / biotin---[acetyl-CoA-carboxylase] ligase: Syn7502_02138.
- Biotinyl-5'-AMP <=> Holo-[carboxylase]. Biotinyl-5'-AMP + Apo-[carboxylase] <=> AMP + Holo-[carboxylase] (R05145, EC 6.3.4.15). Catalysed by BirA family transcriptional regulator, biotin operon repressor / biotin---[acetyl-CoA-carboxylase] ligase: Syn7502_02138.
- Urea <=> Urea-1-carboxylate. ATP + Urea + HCO3- <=> ADP + Orthophosphate + Urea-1-carboxylate (R00774, EC 6.3.4.6). Catalysed by urea/guanidine carboxylase: Syn7502_00716.
